AA3 (Toepfer-Lab/C7-maize-syncom): Methylglyoxal Metabolism
Organism: an organism or community that the file does not name
4 reactions and 10 genes.
The model file names no subsystems; reactions are grouped by the subsystem or pathway that their identifiers have in BiGG, VMH, KEGG or MetaCyc, so a group may be only a fragment of its pathway.

- Aminoacetone + H2O + O2 → Hydrogen peroxide + Methylglyoxal + Ammonium in the cytosol. Aminoacetone:oxygen oxidoreductase(deaminating)(flavin-containing) (EC 1.4.3.21, 1.4.3.4, 1.4.3.6), encoded by WP_079237620.1. Rhea 28186, 28187; KEGG R02529; MetaNetX MNXR95149.
- H+ + Methylglyoxal + Nicotinamide adenine dinucleotide phosphate - reduced → Acetol cytosol + Nicotinamide adenine dinucleotide phosphate in the cytosol. Aldose reductase (methylglyoxal) (EC 1.1.1.-), encoded by WP_079236057.1 or WP_079236401.1 or WP_079237125.1 or WP_079237240.1 or WP_079237426.1 or WP_079237761.1 or WP_079238624.1 or WP_158521834.1. Rhea 27986, 27987; KEGG R02528; MetaNetX MNXR95788.
- H+ + Methylglyoxal + Nicotinamide adenine dinucleotide - reduced → D-Lactaldehyde + Nicotinamide adenine dinucleotide in the cytosol. D-Lactaldehyde:NAD+ 1-oxidoreductase (EC 1.1.1.78, 1.1.1.79), encoded by WP_079237243.1. Rhea 24528, 24529; KEGG R02527; MetaNetX MNXR101008.
- Dihydroxyacetone phosphate → Methylglyoxal + Phosphate in the cytosol. Methylglyoxal synthase (EC 4.2.3.3), spontaneous (no gene). Rhea 17937, 17938; KEGG R01016; MetaNetX MNXR101551.